Folate biosynthesis in an organism or community that the file does not name
Subsystem of bin18_SPAdes_re-assembly_contigs.fa_assembly.RAST.mdl (vicru93/Community-scale-metabolic-modelling-in-AD), a genome-scale metabolic model of an organism or community that the file does not name. It holds 11 reactions and 11 genes.
The model file names no subsystems; reactions are grouped by the subsystem or pathway that their identifiers have in BiGG, VMH, KEGG or MetaCyc, so a group may be only a fragment of its pathway.

- Dihydroneopterin ⇌ Glycolaldehyde + 6-hydroxymethyl dihydropterin in the cytosol. 2-amino-4-hydroxy-6-(D-erythro-1,2,3-trihydroxypropyl)-7,8-dihydropteridine glycolaldehyde-lyase (EC 4.1.2.25), encoded by bin18_SPAdes_re-assembly_contigs.fa_assembly.RAST.CDS.88_mRNA and bin18_SPAdes_re-assembly_contigs.fa_assembly.RAST.CDS.88.
- ATP + 6-hydroxymethyl dihydropterin → AMP + H+ + 2-Amino-4-hydroxy-6-hydroxymethyl-7-8-dihydropteridinediphosphate in the cytosol. ATP:2-amino-4-hydroxy-6-hydroxymethyl-7,8-dihydropteridine 6'-pyrophosphotransferase (EC 2.7.6.3), encoded by bin18_SPAdes_re-assembly_contigs.fa_assembly.RAST.CDS.1801 and bin18_SPAdes_re-assembly_contigs.fa_assembly.RAST.CDS.1801_mRNA.
- ABEE + 2-Amino-4-hydroxy-6-hydroxymethyl-7-8-dihydropteridinediphosphate → PPi + H+ + Dihydropteroate in the cytosol. 2-amino-4-hydroxy-6-hydroxymethyl-7,8-dihydropteridine-diphosphate:4-aminobenzoate 2-amino-4-hydroxydihydropteridine-6-methenyltransferase (EC 2.5.1.15), encoded by (bin18_SPAdes_re-assembly_contigs.fa_assembly.RAST.CDS.1037 and bin18_SPAdes_re-assembly_contigs.fa_assembly.RAST.CDS.1037_mRNA) or (bin18_SPAdes_re-assembly_contigs.fa_assembly.RAST.CDS.1801 and bin18_SPAdes_re-assembly_contigs.fa_assembly.RAST.CDS.1801_mRNA).
- ABEE + 6-hydroxymethyl dihydropterin ⇌ H2O + Dihydropteroate in the cytosol. 2-amino-4-hydroxy-6-hydroxymethyl-7,8-dihydropteridine:4-aminobenzoate 2-amino-4-hydroxydihydropteridine-6-methenyltransferase (EC 2.5.1.15), encoded by (bin18_SPAdes_re-assembly_contigs.fa_assembly.RAST.CDS.1037 and bin18_SPAdes_re-assembly_contigs.fa_assembly.RAST.CDS.1037_mRNA) or (bin18_SPAdes_re-assembly_contigs.fa_assembly.RAST.CDS.1801 and bin18_SPAdes_re-assembly_contigs.fa_assembly.RAST.CDS.1801_mRNA).
- ATP + L-Glutamate + Dihydropteroate → ADP + Phosphate + H+ + Dihydrofolate in the cytosol. 7,8-dihydropteroate:L-glutamate ligase (ADP-forming) (EC 6.3.2.17, 6.3.2.12), encoded by bin18_SPAdes_re-assembly_contigs.fa_assembly.RAST.CDS.694 and bin18_SPAdes_re-assembly_contigs.fa_assembly.RAST.CDS.362 and bin18_SPAdes_re-assembly_contigs.fa_assembly.RAST.CDS.2083.
- L-Glutamine + Chorismate ⇌ L-Glutamate + ADC in the cytosol. chorismate:L-glutamine aminotransferase (EC 2.6.1.85), encoded by bin18_SPAdes_re-assembly_contigs.fa_assembly.RAST.CDS.1987.
- ATP + L-Glutamate + Tetrahydrofolate → ADP + Phosphate + H+ + THF-L-glutamate in the cytosol. Tetrahydrofolate:L-glutamate gamma-ligase (ADP-forming) (EC 6.3.2.17), encoded by bin18_SPAdes_re-assembly_contigs.fa_assembly.RAST.CDS.694 and bin18_SPAdes_re-assembly_contigs.fa_assembly.RAST.CDS.362 and bin18_SPAdes_re-assembly_contigs.fa_assembly.RAST.CDS.2083.
- H2O + GTP → Formamidopyrimidine nucleoside triphosphate in the cytosol. GTP 8,9-hydrolase (EC 3.5.4.16), encoded by bin18_SPAdes_re-assembly_contigs.fa_assembly.RAST.CDS.2059.
- H2O + Formamidopyrimidine nucleoside triphosphate ⇌ Formate + H+ + 2,5-Diaminopyrimidine nucleoside triphosphate in the cytosol. formamidopyrimidine nucleoside triphosphate amidohydrolase (EC 3.5.4.16), encoded by bin18_SPAdes_re-assembly_contigs.fa_assembly.RAST.CDS.2059.
- 2,5-Diaminopyrimidine nucleoside triphosphate ⇌ 2,5-Diamino-6-(5'-triphosphoryl-3',4'-trihydroxy-2'-oxopentyl)- amino-4-oxopyrimidine in the cytosol. 2,5-Diaminopyrimidine nucleoside triphosphate mutase (EC 3.5.4.16), encoded by bin18_SPAdes_re-assembly_contigs.fa_assembly.RAST.CDS.2059.
- 2,5-Diamino-6-(5'-triphosphoryl-3',4'-trihydroxy-2'-oxopentyl)- amino-4-oxopyrimidine → H2O + 7,8-Dihydroneopterin 3'-triphosphate in the cytosol. 2-Amino-4-hydroxy-6-(erythro-1,2,3-trihydroxypropyl) dihydropteridine triphosphate hydrolase (EC 3.5.4.16), encoded by bin18_SPAdes_re-assembly_contigs.fa_assembly.RAST.CDS.2059.